Alanine, aspartate and glutamate metabolism in Trichormus variabilis ATCC 29413
Subsystem of Anabaena_variabilis_ATCC_29413_(Anabaena_flos-aquae_UTEX_1444)_SEED_model (kbaseattic/transform), a genome-scale metabolic model of Trichormus variabilis ATCC 29413. It holds 15 reactions and 19 genes.
The model file names no subsystems; reactions are grouped by the subsystem or pathway that their identifiers have in BiGG, VMH, KEGG or MetaCyc, so a group may be only a fragment of its pathway.

reaction | equation | compartment | EC | gene rule | PMID
L-1-Pyrroline-5-carboxylate:NAD+ oxidoreductase | 2 H2O + NAD + 1-Pyrroline-5-carboxylate <=> H+ + NADH + L-Glutamate | cytosol_0 | 1.5.1.12 | Anabaena_variabilis.CDS.4083 | -
L-Glutamate:ammonia ligase (ADP-forming) | ATP + NH3 + L-Glutamate => H+ + Phosphate + L-Glutamine + ADP | cytosol_0 | 6.3.1.2 | Anabaena_variabilis.CDS.875 | -
L-Glutamine:D-fructose-6-phosphate aminotransferase (hexose | D-fructose-6-phosphate + L-Glutamine <=> L-Glutamate + D-Glucosamine phosphate | cytosol_0 | 2.6.1.16 | Anabaena_variabilis.CDS.4718 | -
L-Aspartate:2-oxoglutarate aminotransferase | L-Aspartate + 2-Oxoglutarate <=> Oxaloacetate + L-Glutamate | cytosol_0 | 2.6.1.1 | Anabaena_variabilis.CDS.4967 or Anabaena_variabilis.CDS.3135 or Anabaena_variabilis.CDS.890 or Anabaena_variabilis.CDS.5529 | -
L-Glutamate:NADP+ oxidoreductase (deaminating) | NADP + H2O + L-Glutamate <=> H+ + NH3 + 2-Oxoglutarate + NADPH | cytosol_0 | 1.4.1.4 | Anabaena_variabilis.CDS.2075 | -
L-Glutamate:NAD+ oxidoreductase (deaminating) | H2O + NAD + L-Glutamate <=> H+ + NH3 + NADH + 2-Oxoglutarate | cytosol_0 | 1.4.1.4 | Anabaena_variabilis.CDS.2075 | -
L-Glutamine amidohydrolase | H2O + L-Glutamine => NH3 + L-Glutamate | cytosol_0 | 6.3.5.5 | Anabaena_variabilis.CDS.1800 or Anabaena_variabilis.CDS.3514 | -
L-Alanine:glyoxylate aminotransferase | Glyoxalate + L-Alanine <=> Pyruvate + Glycine | cytosol_0 | 2.6.1.44 | Anabaena_variabilis.CDS.6561 and Anabaena_variabilis.CDS.6561 | -
L-Alanine:NAD+ oxidoreductase (deaminating) | H2O + NAD + L-Alanine <=> H+ + Pyruvate + NH3 + NADH | cytosol_0 | 1.4.1.1 | Anabaena_variabilis.CDS.909 | -
L-Asparagine amidohydrolase | L-Asparagine + H2O => L-Aspartate + NH3 | cytosol_0 | 3.5.1.38 | Anabaena_variabilis.CDS.2727 | -
L-Aspartic acid:oxygen oxidoreductase (deaminating) | L-Aspartate + H2O + O2 => Oxaloacetate + NH3 + H2O2 | cytosol_0 | 1.4.3.16 | Anabaena_variabilis.CDS.1438 | -
L-Citrulline:L-aspartate ligase (AMP-forming) | ATP + L-Aspartate + Citrulline <=> AMP + L-Argininosuccinate + PPi | cytosol_0 | 6.3.4.5 | Anabaena_variabilis.CDS.3068 | -
N-(L-Argininosuccinate) arginie-lyase | L-Argininosuccinate <=> Fumarate + L-Arginine | cytosol_0 | 4.3.2.1 | Anabaena_variabilis.CDS.1333 or Anabaena_variabilis.CDS.2763 | -
L-Aspartate ammonia-lyase | L-Aspartate <=> NH3 + Fumarate | cytosol_0 | 4.3.1.1 | Anabaena_variabilis.CDS.5883 | -
Succinate-semialdehyde:NAD+ oxidoreductase | H2O + 4-Oxobutanoate + NAD => 2 H+ + Succinate + NADH | cytosol_0 | 1.2.1.24 | Anabaena_variabilis.CDS.4779 | -